Alanine, aspartate and glutamate metabolism in Clostridioides difficile CD196
Subsystem of 645462.3 (emmamglass/PATHGENN), a genome-scale metabolic model of Clostridioides difficile CD196. It holds 22 reactions and 40 genes.
The model file names no subsystems; reactions are grouped by the subsystem or pathway that their identifiers have in BiGG, VMH, KEGG or MetaCyc, so a group may be only a fragment of its pathway.
The model names genes by KEGG entries, such as cdc:CD196_0444. These are probably homologs, not this organism's own genes.

- 2-Oxosuccinamate + H2O ⇌ Oxaloacetate + NH3 in the cytosol. 2-Oxosuccinamate amidohydrolase (EC 3.5.1.-, 3.5.1.3), encoded by cdc:CD196_0444 or cdc:CD196_2579.
- 2-Oxoglutarate + L-Aspartate ⇌ L-Glutamate + Oxaloacetate in the cytosol. 2-oxoglutarate-glutamate aminotransferase (EC 2.6.1.1), encoded by cdf:CD630_01070 or cdf:CD630_13390 or pdc:CDIF630_03092.
- L-Glutamate + H2O + NADP ⇌ NH3 + 2-Oxoglutarate + NADPH + H+ in the cytosol. Glutamate Dehydrogenase 2 (EC 1.4.1.3, 1.4.1.4), encoded by mbj:KQ51_01037 or cdc:CD196_1409 or phx:KGNDJEFE_01414 or rev:HUE57_11660.
- 2-Oxoglutaramate + H2O ⇌ NH3 + 2-Oxoglutarate in the cytosol. 2-Oxoglutaramate amidohydrolase (EC 3.5.1.-, 3.5.1.111, 3.5.1.3), encoded by cdc:CD196_0444 or cdc:CD196_2579.
- NADP + 2 L-Glutamate ⇌ NADPH + 2-Oxoglutarate + L-Glutamine + H+ in the cytosol. GOGAT (EC 1.4.1.13), encoded by cdc:CD196_1409 or phx:KGNDJEFE_01414 or rev:HUE57_11660.
- H2O + NAD + L-Glutamate ⇌ NADH + NH3 + 2-Oxoglutarate + H+ in the cytosol. L-Glutamate:NAD+ oxidoreductase (deaminating) (EC 1.4.1.2, 1.4.1.3, 1.4.1.4), encoded by cdf:CD630_01790.
- 2-Oxoglutarate + GABA ⇌ L-Glutamate + 4-Oxobutanoate in the cytosol. Gaba Transaminase (EC 2.6.1.19), encoded by cdf:CD630_21580.
- L-Glutamine + D-fructose-6-phosphate ⇌ D-Glucosamine phosphate + L-Glutamate in the cytosol. Glucosamine--Fructose-6-Phosphate Aminotransferase (Isomerizing) (EC 2.6.1.16), encoded by lsp:Bsph_1258 or tsi:TSIB_0417 or cdc:CD196_0132.
- ATP + NH3 + L-Glutamate → ADP + Phosphate + L-Glutamine + H+ in the cytosol. Glutamate-Ammonia Ligase (EC 6.3.1.2), encoded by cdf:CD630_13430.
- H2O + L-Glutamine → NH3 + L-Glutamate in the cytosol. GLUN (EC 3.5.1.2, 3.5.1.38, 6.3.5.4), encoded by cdc:CD196_3383 or cdf:CD630_05580 or ctc:CTC_01706 or cdf:CD630_35880 or haxi:HAALTHF_04080n or hht:F506_08165 or cdf:CD630_35890 or cdc:CD196_3382.
- 2 H2O + NADP + 1-Pyrroline-5-carboxylate ⇌ NADPH + L-Glutamate + H+ in the cytosol. (S)-1-Pyrroline-5-Carboxylate:Nadp+ Oxidoreductase (EC 1.5.1.12), no gene assigned.
- H2O + ATP + L-Aspartate + L-Glutamine → PPi + AMP + L-Glutamate + 2 H+ + L-Asparagine in the cytosol. AS (EC 6.3.5.4), encoded by cdc:CD196_1555 or cdc:CD196_0376.
- L-Asparagine + H2O → NH3 + L-Aspartate in the cytosol. ASNN (EC 3.5.1.1, 3.5.1.38), encoded by oan:Oant_0630 or lec:LGMK_02530 or cdc:CD196_2361 or hht:F506_08165.
- L-Aspartate ⇌ D-Aspartate in the cytosol. Aspartate Racemase (EC 5.1.1.13), encoded by cdc:CD196_2111 or cdc:CD196_1898.
- L-Aspartate ⇌ Fumarate + NH3 in the cytosol. L-Aspartate ammonia-lyase (EC 3.5.1.38, 4.3.1.1), encoded by slr:L21SP2_1966 or caby:Cabys_2095.
- L-Argininosuccinate ⇌ L-Arginine + Fumarate in the cytosol. 2-(Nomega-L-arginino)succinate arginine-lyase (fumarate-forming) (EC 4.3.2.1), encoded by cdf:CD630_25000.
- L-Aspartate + H+ → CO2 + L-Alanine in the cytosol. L-Aspartate 4-Carboxy-Lyase (L-Alanine-Forming) (EC 4.1.1.12), encoded by cdc:CD196_2360.
- L-Alanine + Glyoxalate ⇌ Pyruvate + Glycine in the cytosol. Alanine--Glyoxylate Aminotransferase (EC 2.6.1.44), encoded by pcl:Pcal_1612 or cex:CSE_12940.
- H2O + NAD + L-Alanine ⇌ NADH + NH3 + Pyruvate + H+ in the cytosol. L-Alanine:NAD+ oxidoreductase (deaminating) (EC 1.4.1.1), encoded by meq:MSWHS_0874.
- H2O + O2 + L-Aspartate → NH3 + H2O2 + Oxaloacetate in the cytosol. L-ASPARTATE-OXIDASE-RXN (EC 1.4.3.16, 1.4.3.2), encoded by cdf:CD630_23710.
- ATP + L-Aspartate + Citrulline → PPi + AMP + 2 H+ + L-Argininosuccinate in the cytosol. ARGSS (EC 6.3.4.5), encoded by cdf:CD630_17850.
- ATP + NH3 + L-Aspartate → PPi + AMP + 2 H+ + L-Asparagine in the cytosol. L-Aspartate:ammonia ligase (AMP-forming) (EC 6.3.1.1, 6.3.5.4), encoded by cdf:CD630_26950.

Genes: mbj:KQ51_01037, cdc:CD196_1409, phx:KGNDJEFE_01414, rev:HUE57_11660, lsp:Bsph_1258, tsi:TSIB_0417, cdc:CD196_0132, cdc:CD196_0444, cdc:CD196_2579, pcl:Pcal_1612, cex:CSE_12940, cdc:CD196_3383, cdf:CD630_05580, ctc:CTC_01706, cdf:CD630_35880, haxi:HAALTHF_04080n, hht:F506_08165, cdf:CD630_35890, cdc:CD196_3382, cdc:CD196_2111, cdc:CD196_1898, slr:L21SP2_1966, caby:Cabys_2095, meq:MSWHS_0874, oan:Oant_0630, lec:LGMK_02530, cdc:CD196_2361, cdf:CD630_01790, cdf:CD630_01070, cdf:CD630_13390, pdc:CDIF630_03092, cdc:CD196_2360, cdc:CD196_1555, cdc:CD196_0376, cdf:CD630_13430, cdf:CD630_23710, cdf:CD630_25000, cdf:CD630_21580, cdf:CD630_17850, cdf:CD630_26950